Tryptophan metabolism in Escherichia coli 96 0107
Subsystem of AGORA2 Escherichia coli 96 0107, a genome-scale metabolic model of Escherichia coli 96 0107, version 2.01. It holds 18 reactions and 25 genes.

reaction | equation | compartment | EC | gene rule | PMID
5-Hydroxy-L-Tryptophan Decarboxy-Lyase | 5-hydroxy-L-tryptophan + H+ → CO2 + Serotonin | cytosol | 4.1.1.28 | WP_001005582.1 or BD89_RS01640 | -
5-Hydroxykynurenamine Decarboxy-Lyase | 5-hydroxykynurenine + H+ → 5-Hydroxykynurenamine + CO2 | cytosol | 4.1.1.28 | WP_001005582.1 or BD89_RS01640 | -
Acetyl Coenzyme A C-Acetyltransferase | 2 Acetyl-CoA ⇌ Acetoacetyl-CoA + CoA | cytosol | 2.3.1.9 | (BD89_RS09605 or BD89_RS02205) or (WP_000656027.1 or BD89_RS07340 or BD89_RS09605 or BD89_RS02205) | -
anthranilate synthase | chorismate + L-glutamine → anthranilate + L-glutamate + H+ + Pyruvate | cytosol | 4.1.3.27 | 1005415.3.1873_2_5.peg or 1005415.3.1874_1.peg | -
anthranilate phosphoribosyltransferase | anthranilate + 5-Phospho-alpha-D-ribose 1-diphosphate → Diphosphate + N-(5-Phospho-D-ribosyl)anthranilate | cytosol | 2.4.2.18 | 1005415.3.1873_2_5.peg | -
phosphoribosylanthranilate isomerase | N-(5-Phospho-D-ribosyl)anthranilate ⇌ 1-(2-Carboxyphenylamino)-1-deoxy-D-ribulose 5-phosphate | cytosol | 5.3.1.24 | 1005415.3.1872_9_6.peg | -
indole-3-glycerol-phosphate synthase | 1-(2-Carboxyphenylamino)-1-deoxy-D-ribulose 5-phosphate + H+ → C-(3-Indolyl)-glycerol 3-phosphate + CO2 + H2O | cytosol | 4.1.1.48 | 1005415.3.1872_9_6.peg | -
tryptophan synthase (indoleglycerol phosphate) | C-(3-Indolyl)-glycerol 3-phosphate + L-serine → Glyceraldehyde 3-phosphate + H2O + L-tryptophan | cytosol | 4.2.1.20 | 1005415.3.1870_10.peg or 1005415.3.1871_11.peg | -
(1S,2R)-1-C-(indol-3-yl)glycerol 3-phosphate | C-(3-Indolyl)-glycerol 3-phosphate ⇌ Glyceraldehyde 3-phosphate + Indole | cytosol | 4.2.1.20 | (BD89_RS15455 and BD89_RS15460) or BD89_RS21510 | -
tryptophan synthase (indole) | Indole + L-serine → H2O + L-tryptophan | cytosol | 4.2.1.122, 4.2.1.20 | (BD89_RS15460 and BD89_RS15455) or BD89_RS21510 | -
L-Tryptophan Decarboxy-Lyase | H+ + L-tryptophan → CO2 + Tryptamine | cytosol | 4.1.1.28 | WP_001005582.1 or BD89_RS01640 | -
Tryptophan 2-monooxygenase | O2 + L-tryptophan → CO2 + H2O + Indole-3-acetamide | cytosol | 1.13.12.3 | - | -
Tryptophanase (L-tryptophan) irreversible | H2O + L-tryptophan → Indole + Ammonium + Pyruvate | cytosol | - | - | -
anthranilate synthase 2 | chorismate + Ammonium → anthranilate + H2O + H+ + Pyruvate | cytosol | 4.1.3.27 | (BD89_RS15440 and BD89_RS15445) or (WP_000052201.1 or BD89_RS21700) | -
5-(2-Formylethyl)-4,6-dihydroxypicolinate: NADP+ Oxidoreductase | 5-(beta-Formylethyl)-4,6-dihydroxypicolinate + H2O + NADP+ ⇌ 5-(beta-Carboxyethyl)-4,6-dihydroxypicolinate + 2 H+ + NADPH | cytosol | - | WP_000799956.1 or BD89_RS04555 | -
5-(2-Formylethyl)-4,6-dihydroxypicolinate: NAD+ Oxidoreductase | 5-(beta-Formylethyl)-4,6-dihydroxypicolinate + H2O + NAD+ ⇌ 5-(beta-Carboxyethyl)-4,6-dihydroxypicolinate + 2 H+ + NADH | cytosol | - | WP_000799956.1 or BD89_RS04555 | -
Catalase | 2 3-hydroxyanthranilate + 4 O2 → Cinnavalininate + 2 Hydrogen peroxide + 4 H+ + 2 superoxide | cytosol | 1.11.1.6 | BD89_RS01700 or BD89_RS23985 or BD89_RS13190 or WP_000488340.1 | -
Picolinic Acid Decarboxylase | cis,cis-2-amino-3-(3-oxoprop-1-enyl)but-2-enedioate + H+ → 2-aminomuconate 6-semialdehyde(1-) + CO2 | cytosol | 4.1.1.45 | WP_001301499.1 | -

Genes: WP_001005582.1, BD89_RS01640, BD89_RS09605, BD89_RS02205, WP_000656027.1, BD89_RS07340, 1005415.3.1873_2_5.peg, 1005415.3.1874_1.peg, BD89_RS15440, BD89_RS15445, WP_000052201.1, BD89_RS21700, WP_000799956.1, BD89_RS04555, BD89_RS01700, BD89_RS23985, BD89_RS13190, WP_000488340.1, 1005415.3.1872_9_6.peg, WP_001301499.1, 1005415.3.1870_10.peg, 1005415.3.1871_11.peg, BD89_RS15460, BD89_RS15455, BD89_RS21510